Cardiolipin Biosynthesis CL(i-13:0/i-13:0/a-17:0/i-17:0)[rac] (SMP0496376)

Organism: Mus musculus
Category: Metabolite Pathway / Metabolic

Reactions among these elements:
1. Dihydroxyacetone phosphate + NADH => Glycerol 3-phosphate + NAD; catalyst: Glycerol-3-phosphate dehydrogenase [NAD(+)], cytoplasmic (Gpd1)
2. Isotridecanoyl-CoA + Glycerol 3-phosphate => Coenzyme A + LysoPA(i-13:0/0:0); catalyst: Glycerol-3-phosphate acyltransferase
3. LysoPA(i-13:0/0:0) + Isotridecanoyl-CoA => PA(i-13:0/i-13:0) + Coenzyme A; catalyst: 1-Acyl-sn-glycerol-3-phosphate acyltransferase epsilon
4. Cytidine triphosphate + PA(i-13:0/i-13:0) => Pyrophosphate + CDP-DG(i-13:0/i-13:0); catalyst: Phosphatidate cytidylyltransferase 2
5. CDP-DG(i-13:0/i-13:0) + Glycerol 3-phosphate => PGP(i-13:0/i-13:0) + Cytidine monophosphate; catalyst: CDP-diacylglycerol--glycerol-3-phosphate 3-phosphatidyltransferase, mitochondrial

Proteins:
Glycerol-3-phosphate dehydrogenase [NAD(+)], cytoplasmic (Gpd1, P13707); Glycerol-3-phosphate dehydrogenase [NAD(+)], cytoplasmic (Gpd1, Q5DTS5); 1-Acyl-sn-glycerol-3-phosphate acyltransferase epsilon (Agpat5, Q9D1E8); 1-acyl-sn-glycerol-3-phosphate acyltransferase epsilon (Agpat5, Q8CGN6); Phosphatidate cytidylyltransferase 2 (Cds2, Q99L43); Phosphatidate cytidylyltransferase 2 (Cds2, Q6NSU1); CDP-diacylglycerol--glycerol-3-phosphate 3-phosphatidyltransferase, mitochondrial (Pgs1, Q8BHF7); CDP-diacylglycerol--glycerol-3-phosphate 3-phosphatidyltransferase, mitochondrial (Pgs1, Q8R4R7); Phosphatidylglycerophosphatase and protein-tyrosine phosphatase 1 (Ptpmt1, Q66GT5); Phosphatidylglycerophosphatase and protein-tyrosine phosphatase 1 (Ptpmt1, Q9D622); Glycerol-3-phosphate acyltransferase; Cardiolipin synthase

Genes in the diagram:
Gpam, Crls1

Metabolites:
CDP-DG(a-17:0/i-17:0); CDP-DG(i-13:0/i-13:0); Coenzyme A; Cytidine monophosphate; Cytidine triphosphate; Dihydroxyacetone phosphate; Glycerol 3-phosphate; Hydrogen Ion; Isotridecanoyl-CoA; LysoPA(i-13:0/0:0); NAD; NADH; PA(i-13:0/i-13:0); PG(16:0/16:0); PGP(i-13:0/i-13:0); Phosphate; Pyrophosphate; Water

Description:
Cardiolipin (CL) is an important component of the inner mitochondrial membrane where it constitutes about 20% of the total lipid composition. It is essential for the optimal function of numerous enzymes that are involved in mitochondrial energy metabolism (Wikipedia). Cardiolipin biosynthesis occurs mainly in the mitochondria, but there also exists an alternative synthesis route for CDP-diacylglycerol that takes place in the endoplasmic reticulum. This second route may supplement this pathway. All membrane-localized enzymes are coloured dark green in the image. First, dihydroxyacetone phosphate (or glycerone phosphate) from glycolysis is used by the cytosolic enzyme glycerol-3-phosphate dehydrogenase [NAD(+)] to synthesize sn-glycerol 3-phosphate. Second, the mitochondrial outer membrane enzyme glycerol-3-phosphate acyltransferase esterifies an acyl-group to the sn-1 position of sn-glycerol 3-phosphate to form 1-acyl-sn-glycerol 3-phosphate (lysophosphatidic acid or LPA). Third, the enzyme 1-acyl-sn-glycerol-3-phosphate acyltransferase converts LPA into phosphatidic acid (PA or 1,2-diacyl-sn-glycerol 3-phosphate) by esterifying an acyl-group to the sn-2 position of the glycerol backbone. PA is then transferred to the inner mitochondrial membrane to continue cardiolipin synthesis. Fourth, magnesium-dependent phosphatidate cytidylyltransferase catalyzes the conversion of PA into CDP-diacylglycerol. Fifth, CDP-diacylglycerol--glycerol-3-phosphate 3-phosphatidyltransferase synthesizes phosphatidylglycerophosphate (PGP). Sixth, phosphatidylglycerophosphatase and protein-tyrosine phosphatase dephosphorylates PGP to form phosphatidylglycerol (PG). Last, cardiolipin synthase catalyzes the synthesis of cardiolipin by transferring a phosphatidyl group from a second CDP-diacylglycerol to PG. It requires a divalent metal cation cofactor.

References:
PMID 3027100, PMID 3755721, PMID 3015943, PMID 1721057, PMID 16682971, PMID 16141072